11172 (SBRG/Pseudomonas_putida_GEMs): Histidine metabolism
Organism: an organism or community that the file does not name
18 reactions and 22 genes.
The model file names no subsystems; reactions are grouped by the subsystem or pathway that their identifiers have in BiGG, VMH, KEGG or MetaCyc, so a group may be only a fragment of its pathway.

- ATP + Alpha-D-Ribose 5-phosphate ⇌ AMP + H+ + 5-Phospho-alpha-D-ribose 1-diphosphate in the cytosol. phosphoribosylpyrophosphate synthetase (EC 2.7.6.1), encoded by PP_0722.
- ATP + 5-Phospho-alpha-D-ribose 1-diphosphate → Diphosphate + 1-(5-Phosphoribosyl)-ATP in the cytosol. ATP phosphoribosyltransferase (EC 2.4.2.17), encoded by (PP_0965 and PP_4890) or 12633_00995.
- H2O + 1-(5-Phosphoribosyl)-ATP → H+ + Diphosphate + 1-(5-Phosphoribosyl)-AMP in the cytosol. phosphoribosyl ATP pyrophosphatase (EC 3.6.1.31), encoded by PP_5015 or 12633_05137.
- H2O + 1-(5-Phosphoribosyl)-AMP → 1-(5-Phosphoribosyl)-5-[(5-phosphoribosylamino)methylideneamino]imidazole-4-carboxamide in the cytosol. phosphoribosyl AMP cyclohydrolase (EC 3.5.4.19), encoded by 12633_05136.
- 1-(5-Phosphoribosyl)-5-[(5-phosphoribosylamino)methylideneamino]imidazole-4-carboxamide ⇌ 5-[(5-phospho-1-deoxyribulos-1-ylamino)methylideneamino]-1-(5-phosphoribosyl)imidazole-4-carboxamide in the cytosol. 1 5 phosphoribosyl 5 5 phosphoribosylamino methylideneamino imidazole 4 carboxamide isomerase (EC 5.3.1.16), encoded by 12633_00322.
- L-Glutamine + 5-[(5-phospho-1-deoxyribulos-1-ylamino)methylideneamino]-1-(5-phosphoribosyl)imidazole-4-carboxamide → 5-Amino-1-(5-Phospho-D-ribosyl)imidazole-4-carboxamide + D-erythro-1-(Imidazol-4-yl)glycerol 3-phosphate + L-Glutamate + H+ in the cytosol. Imidazole glycerol 3 phosphate synthase (EC 2.4.2.-, 4.1.3.-, 4.3.2.), encoded by PP_0293 and PP_0290.
- D-erythro-1-(Imidazol-4-yl)glycerol 3-phosphate → H2O + 3-(Imidazol-4-yl)-2-oxopropyl phosphate in the cytosol. imidazoleglycerol phosphate dehydratase (EC 4.2.1.19), encoded by PP_0289.
- L-Glutamate + 3-(Imidazol-4-yl)-2-oxopropyl phosphate → 2-Oxoglutarate + L-Histidinol phosphate in the cytosol. histidinol phosphate transaminase (EC 2.6.1.9), encoded by PP_0967.
- H2O + L-Histidinol phosphate → L-Histidinol + Phosphate in the cytosol. histidinol phosphatase (EC 3.1.3.15), encoded by PP_0059.
- H2O + L-Histidinol + 2 NAD+ → 3 H+ + L-Histidine + 2 NADH in the cytosol. histidinol dehydrogenase (EC 1.1.1.23), encoded by PP_0966 or 12633_00996.
- L-Histidine → Ammonium + Urocanate in the cytosol. histidase (EC 4.3.1.3), encoded by PP_5032.
- H2O + Urocanate → 4-Imidazolone-5-propanoate in the cytosol. urocanase (EC 4.2.1.49), encoded by PP_5033.
- 4-Imidazolone-5-propanoate + H2O → N-Formimidoyl-L-glutamate + H+ in the cytosol. imidazolonepropionase (EC 3.5.2.7), encoded by 12633_05152.
- N-Formimidoyl-L-glutamate + H2O + H+ → N-Formyl-L-glutamate + Ammonium in the cytosol. N formimino L glutamate inimohydrolase (EC 3.5.3.13), encoded by PP_5036.
- N-Formyl-L-glutamate + H2O → Formate + L-Glutamate in the cytosol. N Formyl L glutamate amidohydrolase (EC 3.5.1.68), encoded by PP_5029.
- H2O + L-Histidinol + 2 NAD+ → 3 H+ + L-Histidine + 2 NADH in the cytosol. Histidinol dehydrogenase, cytosol (EC 1.1.1.23), encoded by PP_0966.
- 1-(5-Phosphoribosyl)-5-[(5-phosphoribosylamino)methylideneamino]imidazole-4-carboxamide → 5-[(5-phospho-1-deoxyribulos-1-ylamino)methylideneamino]-1-(5-phosphoribosyl)imidazole-4-carboxamide in the cytosol. 1-(5-phosphoribosyl)-5-[(5-phosphoribosylamino)methylideneamino]imidazole-4-carboxamide isomerase, (EC 5.3.1.16), encoded by PP_0293.
- H2O + 1-(5-Phosphoribosyl)-AMP → 1-(5-Phosphoribosyl)-5-[(5-phosphoribosylamino)methylideneamino]imidazole-4-carboxamide in the cytosol. Phosphoribosyl-AMP cyclohydrolase, (EC 3.5.4.19), encoded by PP_3320 or hisI.

Genes: PP_0965, PP_4890, 12633_00995, PP_5036, PP_5032, PP_0966, 12633_00996, PP_0059, PP_0967, PP_0293, PP_0290, PP_0289, 12633_05152, PP_5029, 12633_05136, PP_5015, 12633_05137, 12633_00322, PP_0722, PP_5033, PP_3320, hisI